One subsystem of 1203465.3 (emmamglass/ProbioticsAndWomensHealth), a genome-scale metabolic model of Bacteroides timonensis AP1: 4 reactions and 9 genes.
The model file names no subsystems; reactions are grouped by the subsystem or pathway that their identifiers have in BiGG, VMH, KEGG or MetaCyc, so a group may be only a fragment of its pathway.
Gene identifiers with a prefix, such as mrm:A7982_02346, appear to be sequence matches in KEGG and can belong to other species.

1. 4-Glutathionyl Cyclophosphamide Hydrolase, EC 2.5.1.18
   Aldophosphamide + GSH ⇌ 4-Glutathionyl cyclophosphamide + H2O  (cytosol)
   Genes: mrm:A7982_02346 or abs:AZOBR_p1130155

2. 2-phenyl-1,3-propanediol monocarbamate:NAD+ oxidoreductase, EC 1.1.1.1
   2-Phenyl-1,3-propanediol monocarbamate + NAD ⇌ 3-Carbamoyl-2-phenylpropionaldehyde + NADH + H+  (cytosol)
   Genes: apak:AP3564_02700 or dho:Dia5BBH33_05480 or ttm:Tthe_0864 or bfr:BF1290 or bsm:BSM4216_0410 or mwa:E4K62_17995 or dho:Dia5BBH33_05430

3. 4-hydroxy-5-phenyltetrahydro-1,3-oxazin-2-one:NAD+ oxidoreductase, EC 1.1.1.1
   4-Hydroxy-5-phenyltetrahydro-1,3-oxazin-2-one + NAD → 5-Phenyl-1,3-oxazinane-2,4-dione + NADH + H+  (cytosol)
   Genes: apak:AP3564_02700 or dho:Dia5BBH33_05480 or ttm:Tthe_0864 or bfr:BF1290 or bsm:BSM4216_0410 or mwa:E4K62_17995 or dho:Dia5BBH33_05430

4. alcophosphamide:NAD+ oxidoreductase, EC 1.1.1.1
   NADH + H+ + Aldophosphamide ⇌ Alcophosphamide + NAD  (cytosol)
   Genes: apak:AP3564_02700 or dho:Dia5BBH33_05480 or ttm:Tthe_0864 or bfr:BF1290 or bsm:BSM4216_0410 or mwa:E4K62_17995 or dho:Dia5BBH33_05430

Genes: mrm:A7982_02346, abs:AZOBR_p1130155, apak:AP3564_02700, dho:Dia5BBH33_05480, ttm:Tthe_0864, bfr:BF1290, bsm:BSM4216_0410, mwa:E4K62_17995, dho:Dia5BBH33_05430

Subsystem: Drug metabolism - cytochrome P450